PWY1 in Phycisphaera mikurensis
Subsystem of Phycisphaera-mikurensis (paromita98/RECONSTRUCTION-OF-GENOME-SCALE-METABOLIC-MODEL), a genome-scale metabolic model of Phycisphaera mikurensis. It holds 4 reactions and 4 genes.

1. Ferrocytochrome-c:oxygen oxidoreductase (rxn00058_c0), EC 1.9.3.1
   4 H+ + O2 + 4 Cytochrome c2+ => 2 H2O + 4 Cytochrome c3+  (cytosol)
   Genes: NC_017080_1_3492800_3494557 and NC_017080_1_3494801_3496156 and NC_017080_1_3496261_3496698

2. Ferrocytochrome c2:oxygen oxidoreductase (rxn05771_c0), EC 1.9.3.1
   8 H+ [cytosol] + O2 [cytosol] + 4 Ferrocytochrome c2 [cytosol] => 2 H2O [cytosol] + 4 H+ [extracellular space] + 4 Ferricytochrome c2 [cytosol]
   Genes: NC_017080_1_3491237_3492403 and NC_017080_1_3492800_3494557 and NC_017080_1_3494801_3496156 and NC_017080_1_3496261_3496698

3. cytochrome-c oxidase (H+/e- = 2) (rxn10043_c0), EC 1.9.3.1
   6 H+ [cytosol] + 0.5 O2 [cytosol] + 2 Cytochrome c2+ [cytosol] => H2O [cytosol] + 2 Cytochrome c3+ [cytosol] + 4 H+ [extracellular space]
   Genes: NC_017080_1_3491237_3492403 and NC_017080_1_3492800_3494557 and NC_017080_1_3494801_3496156 and NC_017080_1_3496261_3496698

4. cytochrome-c oxidase (2 protons translocated) (rxn13688_c0), EC 1.9.3.1
   4 H+ [cytosol] + 0.5 O2 [cytosol] + 2 Cytochrome c2+ [cytosol] => H2O [cytosol] + 2 Cytochrome c3+ [cytosol] + 2 H+ [extracellular space]
   Genes: NC_017080_1_3491237_3492403 and NC_017080_1_3492800_3494557 and NC_017080_1_3494801_3496156 and NC_017080_1_3496261_3496698